A KEGG organism pathway
Organism: Mycolicibacterium goodii (Prokaryotes > Bacteria > Actinomycetota > Mycolicibacterium) (part 9 of 10)
Derived from the reference map by orthology, which does not show that the pathway is active here.

Further reactions:
- Androstenedione <=> Androsta-1,4-diene-3,17-dione. Androstenedione + Acceptor <=> Androsta-1,4-diene-3,17-dione + Reduced acceptor (R09884, EC 1.3.99.4). Catalysed by 3-oxosteroid 1-dehydrogenase: AFA91_11065, AFA91_16195.
- Androsta-1,4-diene-3,17-dione <=> 9alpha-Hydroxyandrosta-1,4-diene-3,17-dione. Androsta-1,4-diene-3,17-dione + 2 Reduced ferredoxin + 2 H+ + Oxygen <=> 9alpha-Hydroxyandrosta-1,4-diene-3,17-dione + 2 Oxidized ferredoxin + H2O (R09860, EC 1.14.15.30). Catalysed by 3-ketosteroid 9alpha-monooxygenase subunit A: AFA91_11130; 3-ketosteroid 9alpha-monooxygenase subunit B: AFA91_10575.
- 3-Hydroxy-9,10-secoandrosta-1,3,5(10)-triene-9,17-dione <=> 3,4-Dihydroxy-9,10-secoandrosta-1,3,5(10)-triene-9,17-dione. 3-Hydroxy-9,10-secoandrosta-1,3,5(10)-triene-9,17-dione + Reduced FMN + Oxygen <=> 3,4-Dihydroxy-9,10-secoandrosta-1,3,5(10)-triene-9,17-dione + FMN + H2O (R09819, EC 1.14.14.12). Catalysed by 3-hydroxy-9,10-secoandrosta-1,3,5(10)-triene-9,17-dione monooxygenase: AFA91_10580, AFA91_20495; 3-hydroxy-9,10-secoandrosta-1,3,5(10)-triene-9,17-dione monooxygenase reductase component: AFA91_09650, AFA91_10595, AFA91_18380.
- 3,4-Dihydroxy-9,10-secoandrosta-1,3,5(10)-triene-9,17-dione <=> 3-Hydroxy-5,9,17-trioxo-4,5:9,10-disecoandrosta-1(10),2-dien-4-oate. 3,4-Dihydroxy-9,10-secoandrosta-1,3,5(10)-triene-9,17-dione + Oxygen <=> 3-Hydroxy-5,9,17-trioxo-4,5:9,10-disecoandrosta-1(10),2-dien-4-oate (R04597, EC 1.13.11.25). Catalysed by 3,4-dihydroxy-9,10-secoandrosta-1,3,5(10)-triene-9,17-dione 4,5-dioxygenase: AFA91_10590.
- 3-Hydroxy-5,9,17-trioxo-4,5:9,10-disecoandrosta-1(10),2-dien-4-oate <=> 3-[(3aS,4S,7aS)-7a-Methyl-1,5-dioxo-octahydro-1H-inden-4-yl]propanoate. 3-Hydroxy-5,9,17-trioxo-4,5:9,10-disecoandrosta-1(10),2-dien-4-oate + H2O <=> 3-[(3aS,4S,7aS)-7a-Methyl-1,5-dioxo-octahydro-1H-inden-4-yl]propanoate + (2Z,4Z)-2-Hydroxyhexa-2,4-dienoate (R09883, EC 3.7.1.17). Catalysed by 4,5:9,10-diseco-3-hydroxy-5,9,17-trioxoandrosta-1(10),2-diene-4-oate hydrolase: AFA91_10585.
- 3-[(3aS,4S,7aS)-7a-Methyl-1,5-dioxo-octahydro-1H-inden-4-yl]propanoate <=> 3-[(3aS,4S,7aS)-7a-Methyl-1,5-dioxo-octahydro-1H-inden-4-yl]propanoyl-CoA. ATP + 3-[(3aS,4S,7aS)-7a-Methyl-1,5-dioxo-octahydro-1H-inden-4-yl]propanoate + CoA <=> AMP + Diphosphate + 3-[(3aS,4S,7aS)-7a-Methyl-1,5-dioxo-octahydro-1H-inden-4-yl]propanoyl-CoA (R10769, EC 6.2.1.41). Catalysed by HIP---CoA ligase: AFA91_10715, AFA91_16715.
- Thymine <=> Thymidine. Thymidine + Orthophosphate <=> Thymine + 2-Deoxy-D-ribose 1-phosphate (R01570, EC 2.4.2.4). Catalysed by thymidine phosphorylase: AFA91_30585.
- dTTP <=> dTMP. dTTP + H2O <=> dTMP + Diphosphate (R11323, EC 3.6.1.9, 3.6.1.-). Catalysed by nucleoside triphosphate diphosphatase: AFA91_13605; nucleoside triphosphate pyrophosphatase: AFA91_29905.
- Thymidine <=> dTMP. dTMP + H2O <=> Thymidine + Orthophosphate (R01569, EC 3.1.3.5). Catalysed by 5'-nucleotidase: AFA91_27240; 5'/3'-nucleotidase: AFA91_06035.
- 7,8-Diaminononanoate <=> 8-Amino-7-(carboxyamino)nonanoate. 7,8-Diaminononanoate + CO2 <=> 8-Amino-7-(carboxyamino)nonanoate (R12933, EC 6.3.3.3). Catalysed by dethiobiotin synthetase: AFA91_23925.
- Pimeloyl-CoA <=> 6-Carboxyhex-2-enoyl-CoA. Pimeloyl-CoA + NAD+ <=> 6-Carboxyhex-2-enoyl-CoA + NADH + H+ (R05311, EC 1.3.1.62). Catalysed by pimeloyl-CoA dehydrogenase large subunit: AFA91_04855; pimeloyl-CoA dehydrogenase small subunit: AFA91_28310.
- 3-Hydroxypimeloyl-CoA <=> 3-Oxopimeloyl-CoA. 3-Hydroxypimeloyl-CoA + NAD+ <=> 3-Oxopimeloyl-CoA + NADH + H+ (R05305, EC 1.1.1.35). Catalysed by 3-hydroxyacyl-CoA dehydrogenase / enoyl-CoA hydratase / 3-hydroxybutyryl-CoA epimerase: AFA91_12085.
- 3-Oxopimeloyl-CoA <=> Glutaryl-CoA. 3-Oxopimeloyl-CoA + CoA <=> Glutaryl-CoA + Acetyl-CoA (R05586, EC 2.3.1.16). Catalysed by acetyl-CoA acyltransferase: AFA91_10755, AFA91_10810, AFA91_14625, AFA91_16445, AFA91_23135, AFA91_24820.
- Biotin <=> Biotinyl-5'-AMP. ATP + Biotin <=> Diphosphate + Biotinyl-5'-AMP (R01074, EC 6.3.4.15). Catalysed by BirA family transcriptional regulator, biotin operon repressor / biotin---[acetyl-CoA-carboxylase] ligase: AFA91_29800.
- Biotinyl-5'-AMP <=> Holo-[carboxylase]. Biotinyl-5'-AMP + Apo-[carboxylase] <=> AMP + Holo-[carboxylase] (R05145, EC 6.3.4.15). Catalysed by BirA family transcriptional regulator, biotin operon repressor / biotin---[acetyl-CoA-carboxylase] ligase: AFA91_29800.
- (S)-Allantoin <=> (R)(-)-Allantoin (R03925, EC 5.1.99.3). Catalysed by allantoin racemase: AFA91_12005, AFA91_23165.
- (S)-Ureidoglycine <=> (S)-Ureidoglycolate. (S)-Ureidoglycine + H2O <=> (S)-Ureidoglycolate + Ammonia (R05554, EC 3.5.3.26). Catalysed by (S)-ureidoglycine aminohydrolase: AFA91_23160.
- Urea <=> Urea-1-carboxylate. ATP + Urea + HCO3- <=> ADP + Orthophosphate + Urea-1-carboxylate (R00774, EC 6.3.4.6). Catalysed by urea/guanidine carboxylase: AFA91_28325.
- Urea-1-carboxylate <=> CO2. Urea-1-carboxylate + H2O <=> 2 CO2 + 2 Ammonia (R00005, EC 3.5.1.54). Catalysed by allophanate hydrolase: AFA91_28320.
- Urea <=> HCO3-. Urea + 2 H2O <=> HCO3- + 2 Ammonia (R13420, EC 3.5.1.5). Catalysed by urease subunit alpha: ureC (AFA91_21755); urease subunit beta: ureB (AFA91_21750); urease subunit gamma: AFA91_21745.
- HCO3- <=> CO2. HCO3- + H+ <=> CO2 + H2O (R10092, EC 4.2.1.1). Catalysed by carbonic anhydrase: AFA91_10365, AFA91_33025.
- ADP-glucose <=> alpha-Maltose 1-phosphate. ADP-glucose + D-Glucose 1-phosphate <=> ADP + alpha-Maltose 1-phosphate (R11530, EC 2.4.1.342). Catalysed by alpha-maltose-1-phosphate synthase: AFA91_15090.
- alpha-Maltose 1-phosphate <=> Amylose. alpha-Maltose 1-phosphate + Amylose(n) <=> Orthophosphate + Amylose(n+2) (R09994, EC 2.4.99.16). Catalysed by starch synthase (maltosyl-transferring): AFA91_15920.
- Starch <=> Dextrin. Starch <=> Dextrin + Maltose (R02112, EC 3.2.1.1, 3.2.1.133). Catalysed by cyclomaltodextrinase / maltogenic alpha-amylase / neopullulanase: AFA91_21980; maltose alpha-D-glucosyltransferase / alpha-amylase: AFA91_04870.
- Cyclomaltodextrin <=> Maltodextrin. Cyclomaltodextrin + H2O <=> Maltodextrin (R03122, EC 3.2.1.54). Catalysed by cyclomaltodextrinase / maltogenic alpha-amylase / neopullulanase: AFA91_21980.
- Maltodextrin <=> Maltose. Maltodextrin + H2O <=> Maltose (R11262, EC 3.2.1.1, 3.2.1.133). Catalysed by cyclomaltodextrinase / maltogenic alpha-amylase / neopullulanase: AFA91_21980; maltose alpha-D-glucosyltransferase / alpha-amylase: AFA91_04870.
- Maltose <=> D-Glucose. Maltose + H2O <=> 2 D-Glucose (R00028, EC 3.2.1.20). Catalysed by alpha-glucosidase: AFA91_17035.
- Maltose <=> alpha,alpha-Trehalose (R01557, EC 5.4.99.16). Catalysed by maltose alpha-D-glucosyltransferase / alpha-amylase: AFA91_04870.
- Maltose <=> D-Glucose. Amylose + n D-Glucose <=> n Maltose (R05196, EC 2.4.1.25). Catalysed by 4-alpha-glucanotransferase: AFA91_21535.
- Maltose <=> alpha-Maltose 1-phosphate. ATP + Maltose <=> ADP + alpha-Maltose 1-phosphate (R09945, EC 2.7.1.175). Catalysed by maltokinase: AFA91_04865, AFA91_14065.
- 4a-Hydroxytetrahydrobiopterin <=> Dihydrobiopterin. 4a-Hydroxytetrahydrobiopterin <=> Dihydrobiopterin + H2O (R04734, EC 4.2.1.96). Catalysed by 4a-hydroxytetrahydrobiopterin dehydratase: AFA91_26410.
- Tetrahydrobiopterin <=> 7,8-Dihydrobiopterin. Tetrahydrobiopterin + NADP+ <=> 7,8-Dihydrobiopterin + NADPH + H+ (R11765, EC 1.5.1.3). Catalysed by dihydrofolate reductase: AFA91_26165.
- Naringenin <=> Naringenin 7-O-beta-D-glucoside. Naringenin 7-O-beta-D-glucoside + H2O <=> Naringenin + beta-D-Glucose (R13081, EC 3.2.1.21). Catalysed by beta-glucosidase: AFA91_26795.
- Tyramine <=> 4-Hydroxyphenylacetaldehyde. Tyramine + H2O + Oxygen <=> 4-Hydroxyphenylacetaldehyde + Ammonia + Hydrogen peroxide (R02382, EC 1.4.3.21, 1.4.3.4). Catalysed by monoamine oxidase: AFA91_28880; primary-amine oxidase: AFA91_12450, AFA91_20820, tynA.
- Trehalose dimycolate <=> Mycolic acid. Trehalose dimycolate + H2O <=> Mycolic acid + Trehalose monomycolate (R13279). Catalysed by trehalose dimycolate hydrolase: AFA91_31260; trehalose dimycolate hydrolase: AFA91_28610.
- 1,3-Diaminopropane <=> 3-Aminopropanal. 1,3-Diaminopropane + Oxygen + H2O <=> 3-Aminopropanal + Ammonia + Hydrogen peroxide (R03139, EC 1.4.3.21). Catalysed by primary-amine oxidase: AFA91_12450, AFA91_20820, tynA.
- Ectoine <=> 5-Hydroxyectoine. Ectoine + 2-Oxoglutarate + Oxygen <=> 5-Hydroxyectoine + Succinate + CO2 (R08050, EC 1.14.11.55). Catalysed by ectoine hydroxylase: AFA91_20570.
- (S)-4-Hydroxymandelonitrile <=> Dhurrin. Dhurrin + H2O <=> (S)-4-Hydroxymandelonitrile + beta-D-Glucose (R10035, EC 3.2.1.21). Catalysed by beta-glucosidase: AFA91_26795.
- Galactosylceramide <=> Sulfatide. Sulfatide + H2O <=> Galactosylceramide + Sulfate (R04856, EC 3.1.6.1). Catalysed by arylsulfatase: AFA91_14475.
- Reduced FMN <=> FMN. Reduced FMN + NADP+ <=> FMN + NADPH + H+ (R05706, EC 1.5.1.38). Catalysed by FMN reductase: AFA91_08240, AFA91_25465.
- Reduced FMN <=> Dimethylbenzimidazole. Reduced FMN + Oxygen <=> Dimethylbenzimidazole + D-Erythrose 4-phosphate + H2O (R09083, EC 1.13.11.79). Catalysed by 5,6-dimethylbenzimidazole synthase: AFA91_10500, AFA91_20110.
- L-Ribulose 5-phosphate <=> L-Ribulose. ATP + L-Ribulose <=> ADP + L-Ribulose 5-phosphate (R02439, EC 2.7.1.16). Catalysed by L-ribulokinase: AFA91_30355.
- Formaldehyde <=> Formate. 2 Formaldehyde + H2O <=> Formate + Methanol (R00614, EC 1.2.98.1). Catalysed by formaldehyde dismutase / methanol dehydrogenase: AFA91_03425.
- S-(Hydroxymethyl)glutathione <=> S-Formylglutathione. S-(Hydroxymethyl)glutathione + NAD+ <=> S-Formylglutathione + NADH + H+ (R06983, EC 1.1.1.284). Catalysed by S-(hydroxymethyl)glutathione dehydrogenase / alcohol dehydrogenase: AFA91_07870, AFA91_11390.
- Methylamine <=> N-Methyl-L-glutamate. Methylamine + L-Glutamate <=> Ammonia + N-Methyl-L-glutamate (R01586, EC 2.1.1.21). Catalysed by methylamine---glutamate N-methyltransferase subunit A: AFA91_03515; methylamine---glutamate N-methyltransferase subunit B: AFA91_03520; methylamine---glutamate N-methyltransferase subunit C: AFA91_03525.
- Dimethylamine <=> Methylamine. Dimethylamine + H2O + Electron-transferring flavoprotein <=> Methylamine + Formaldehyde + Reduced electron-transferring flavoprotein (R01588, EC 1.5.8.1). Catalysed by dimethylamine/trimethylamine dehydrogenase: AFA91_30545.
- Trimethylamine <=> Dimethylamine. Trimethylamine + H2O + Electron-transferring flavoprotein <=> Dimethylamine + Formaldehyde + Reduced electron-transferring flavoprotein (R02511, EC 1.5.8.2). Catalysed by dimethylamine/trimethylamine dehydrogenase: AFA91_30545.
- D-Galacturonate <=> D-Galactaro-1,5-lactone. D-Galacturonate + NAD+ <=> D-Galactaro-1,5-lactone + NADH + H+ (R10841, EC 1.1.1.203). Catalysed by uronate dehydrogenase: AFA91_06225.
- Molybdoenzyme molybdenum cofactor <=> Guanylyl molybdenum cofactor. Molybdoenzyme molybdenum cofactor + GTP <=> Guanylyl molybdenum cofactor + Diphosphate (R11581, EC 2.7.7.77). Catalysed by molybdenum cofactor guanylyltransferase: AFA91_17335.
- Dopamine <=> 3,4-Dihydroxyphenylacetaldehyde. Dopamine + H2O + Oxygen <=> 3,4-Dihydroxyphenylacetaldehyde + Ammonia + Hydrogen peroxide (R04300, EC 1.4.3.21, 1.4.3.4). Catalysed by monoamine oxidase: AFA91_28880; primary-amine oxidase: AFA91_12450, AFA91_20820, tynA.
- 3-Methoxytyramine <=> 3-Methoxy-4-hydroxyphenylacetaldehyde. 3-Methoxytyramine + H2O + Oxygen <=> 3-Methoxy-4-hydroxyphenylacetaldehyde + Hydrogen peroxide + Ammonia (R04890, EC 1.4.3.4). Catalysed by monoamine oxidase: AFA91_28880.
- 5-Oxoproline <=> L-Glutamate. ATP + 5-Oxoproline + 2 H2O <=> ADP + Orthophosphate + L-Glutamate (R00251, EC 3.5.2.9). Catalysed by 5-oxoprolinase (ATP-hydrolysing) subunit A: AFA91_10495, AFA91_22765.
- Propanoate <=> Propanoyl-CoA. ATP + Propanoate + CoA <=> ADP + Orthophosphate + Propanoyl-CoA (R00920, EC 6.2.1.13). Catalysed by acetate---CoA ligase (ADP-forming): AFA91_02265.
- Propanoate <=> Propanoyl-CoA. ATP + Propanoate + CoA <=> AMP + Diphosphate + Propanoyl-CoA (R00925, EC 6.2.1.1, 6.2.1.17). Catalysed by acetyl-CoA synthetase: AFA91_01790, AFA91_03130, AFA91_09780, AFA91_12420; propionyl-CoA synthetase: prpE (AFA91_13695).
- Propanoate <=> Propanoyl-CoA. Acetyl-CoA + Propanoate <=> Acetate + Propanoyl-CoA (R00928, EC 2.8.3.1). Catalysed by propionate CoA-transferase: AFA91_06300.
- Propanoate <=> Propanoyl phosphate. ATP + Propanoate <=> ADP + Propanoyl phosphate (R01353, EC 2.7.2.1). Catalysed by acetate kinase: AFA91_01435.
- D-Galactosamine 6-phosphate <=> D-Tagatose 6-phosphate. D-Galactosamine 6-phosphate + H2O <=> D-Tagatose 6-phosphate + Ammonia (R08365, EC 3.5.99.-). Catalysed by D-galactosamine 6-phosphate deaminase/isomerase: AFA91_09555.
- D-Tagatose 6-phosphate <=> D-Tagatose 1,6-bisphosphate. D-Tagatose 6-phosphate + ATP <=> D-Tagatose 1,6-bisphosphate + ADP (R03236, EC 2.7.1.11). Catalysed by ATP-dependent phosphofructokinase / diphosphate-dependent phosphofructokinase: AFA91_27700.
- D-Tagatose 1,6-bisphosphate <=> D-Glyceraldehyde 3-phosphate. D-Tagatose 1,6-bisphosphate <=> Glycerone phosphate + D-Glyceraldehyde 3-phosphate (R01069, EC 4.1.2.40). Catalysed by tagatose 1,6-diphosphate aldolase GatY/KbaY: AFA91_00760; D-tagatose-1,6-bisphosphate aldolase subunit GatZ/KbaZ: AFA91_09550.
- myo-Inositol 4-phosphate <=> myo-Inositol. myo-Inositol 4-phosphate + H2O <=> myo-Inositol + Orthophosphate (R01186, EC 3.1.3.25). Catalysed by myo-inositol-1(or 4)-monophosphatase: AFA91_23825, AFA91_24240, AFA91_25685.
- Glycerone <=> Glycerone phosphate. Phosphoenolpyruvate + Glycerone <=> Pyruvate + Glycerone phosphate (R01012, EC 2.7.1.121). Catalysed by phosphoenolpyruvate---glycerone phosphotransferase subunit DhaK: AFA91_08700, AFA91_28525; phosphoenolpyruvate---glycerone phosphotransferase subunit DhaL: AFA91_08705, AFA91_28530.
- Agmatine <=> N-Carbamoylputrescine. Agmatine + H2O <=> N-Carbamoylputrescine + Ammonia (R01416, EC 3.5.3.12). Catalysed by agmatine deiminase: AFA91_09130.
- N-Carbamoylputrescine <=> Putrescine. N-Carbamoylputrescine + H2O <=> Putrescine + CO2 + Ammonia (R01152, EC 3.5.1.53). Catalysed by N-carbamoylputrescine amidase: AFA91_09125.
- 4-Aminobutyraldehyde <=> 4-Aminobutanoate. 4-Aminobutyraldehyde + NADP+ + H2O <=> 4-Aminobutanoate + NADPH + H+ (R01986, EC 1.2.1.3). Catalysed by aldehyde dehydrogenase (NAD+): AFA91_03750, AFA91_08340, AFA91_08375, AFA91_08460, AFA91_09440, AFA91_09815, AFA91_11425, AFA91_16610, AFA91_19475, AFA91_19560, AFA91_19845, AFA91_22835.
- 4-Aminobutyraldehyde <=> 4-Aminobutanoate. 4-Aminobutyraldehyde + NAD+ + H2O <=> 4-Aminobutanoate + NADH + H+ (R02549, EC 1.2.1.19, 1.2.1.3). Catalysed by aldehyde dehydrogenase (NAD+): AFA91_03750, AFA91_08340, AFA91_08375, AFA91_08460, AFA91_09440, AFA91_09815, AFA91_11425, AFA91_16610, AFA91_19475, AFA91_19560, AFA91_19845, AFA91_22835; aminobutyraldehyde dehydrogenase: AFA91_19735.
- N-Methylputrescine <=> 1-Methylpyrrolinium. N-Methylputrescine + Oxygen + H+ <=> 1-Methylpyrrolinium + Hydrogen peroxide + Ammonia (R04027, EC 1.4.3.21). Catalysed by primary-amine oxidase: AFA91_12450, AFA91_20820, tynA.
- L-Noradrenaline <=> 3,4-Dihydroxymandelaldehyde. L-Noradrenaline + H2O + Oxygen <=> 3,4-Dihydroxymandelaldehyde + Ammonia + Hydrogen peroxide (R02532, EC 1.4.3.4). Catalysed by monoamine oxidase: AFA91_28880.
- 3,4-Dihydroxymandelaldehyde <=> L-Adrenaline. L-Adrenaline + H2O + Oxygen <=> 3,4-Dihydroxymandelaldehyde + Methylamine + Hydrogen peroxide (R02919, EC 1.4.3.4). Catalysed by monoamine oxidase: AFA91_28880.
- L-Metanephrine <=> 3-Methoxy-4-hydroxyphenylglycolaldehyde. L-Metanephrine + H2O + Oxygen <=> 3-Methoxy-4-hydroxyphenylglycolaldehyde + Hydrogen peroxide + Methylamine (R04894, EC 1.4.3.4). Catalysed by monoamine oxidase: AFA91_28880.
- 3,4-Dihydroxymandelaldehyde <=> 3,4-Dihydroxyphenylethyleneglycol. 3,4-Dihydroxyphenylethyleneglycol + NAD+ <=> 3,4-Dihydroxymandelaldehyde + NADH + H+ (R04880, EC 1.1.1.1). Catalysed by S-(hydroxymethyl)glutathione dehydrogenase / alcohol dehydrogenase: AFA91_07870, AFA91_11390; acetaldehyde dehydrogenase / alcohol dehydrogenase: AFA91_08165; alcohol dehydrogenase, propanol-preferring: AFA91_20480, AFA91_21805, AFA91_28830.
- L-Normetanephrine <=> 3-Methoxy-4-hydroxyphenylglycolaldehyde. L-Normetanephrine + H2O + Oxygen <=> 3-Methoxy-4-hydroxyphenylglycolaldehyde + Ammonia + Hydrogen peroxide (R04893, EC 1.4.3.4). Catalysed by monoamine oxidase: AFA91_28880.
- Creatinine <=> Creatine. Creatinine + H2O <=> Creatine (R01884, EC 3.5.2.10). Catalysed by creatinine amidohydrolase: AFA91_06415.
- Creatinine <=> N-Methylhydantoin. Creatinine + H2O <=> N-Methylhydantoin + Ammonia (R02922, EC 3.5.4.21). Catalysed by cytosine/creatinine deaminase: AFA91_17105.
- N-Methylhydantoin <=> N-Carbamoylsarcosine. ATP + N-Methylhydantoin + 2 H2O <=> ADP + Orthophosphate + N-Carbamoylsarcosine (R03187, EC 3.5.2.14). Catalysed by N-methylhydantoinase A: AFA91_20280; N-methylhydantoinase B: AFA91_20285.
- L-Glutamate 5-semialdehyde <=> L-Glutamate. L-Glutamate 5-semialdehyde + NAD+ + H2O <=> L-Glutamate + NADH + H+ (R00245, EC 1.2.1.88). Catalysed by 1-pyrroline-5-carboxylate dehydrogenase: AFA91_14945.
- 3'-Phosphoadenylyl sulfate <=> Adenylyl sulfate. 3'-Phosphoadenylyl sulfate + H2O <=> Adenylyl sulfate + Orthophosphate (R00508, EC 3.1.3.7). Catalysed by 3'(2'), 5'-bisphosphate nucleotidase: AFA91_15590, AFA91_19150; bifunctional oligoribonuclease and PAP phosphatase NrnA: AFA91_26370.
- Parapyruvate <=> Pyruvate. Parapyruvate <=> 2 Pyruvate (R00008, EC 4.1.3.17). Catalysed by 4-hydroxy-4-methyl-2-oxoglutarate aldolase: AFA91_01505, AFA91_26595.
- D-Galactose <=> D-Tagatose (R13545, EC 5.3.1.4). Catalysed by L-arabinose isomerase: AFA91_30345.
- UDP-L-arabinose <=> UDP-L-arabinofuranose (R09009, EC 5.4.99.9). Catalysed by UDP-galactopyranose mutase: AFA91_04370.
- Raffinose <=> Sucrose. Raffinose + H2O <=> D-Galactose + Sucrose (R01103, EC 3.2.1.22). Catalysed by alpha-galactosidase: AFA91_09570.
- Melibiose <=> D-Glucose. Melibiose + H2O <=> D-Galactose + D-Glucose (R01101, EC 3.2.1.22). Catalysed by alpha-galactosidase: AFA91_09570.
- D-Gal alpha 1->6D-Gal alpha 1->6D-Glucose <=> D-Galactose. D-Gal alpha 1->6D-Gal alpha 1->6D-Glucose + H2O <=> D-Galactose + Melibiose (R05549, EC 3.2.1.22). Catalysed by alpha-galactosidase: AFA91_09570.
- Raffinose <=> Stachyose. Stachyose + H2O <=> Raffinose + D-Galactose (R03634, EC 3.2.1.22). Catalysed by alpha-galactosidase: AFA91_09570.
- sn-Glycerol 3-phosphate <=> Glycerol. sn-Glycerol 3-phosphate + H2O <=> Glycerol + Orthophosphate (R00841, EC 3.1.3.21). Catalysed by glycerol-1-phosphatase: AFA91_21200.
- sn-Glycerol 3-phosphate <=> Glycerone phosphate. sn-Glycerol 3-phosphate + NAD+ <=> Glycerone phosphate + NADH + H+ (R00842, EC 1.1.1.94). Catalysed by glycerol-3-phosphate dehydrogenase (NAD(P)+): AFA91_27565, AFA91_32990.
- sn-Glycerol 3-phosphate <=> Glycerone phosphate. sn-Glycerol 3-phosphate + NADP+ <=> Glycerone phosphate + NADPH + H+ (R00844, EC 1.1.1.94). Catalysed by glycerol-3-phosphate dehydrogenase (NAD(P)+): AFA91_27565, AFA91_32990.
- sn-Glycerol 3-phosphate <=> Glycerol. ATP + Glycerol <=> ADP + sn-Glycerol 3-phosphate (R00847, EC 2.7.1.30). Catalysed by glycerol kinase: glpK (AFA91_03370), glpK (AFA91_05770), glpK (AFA91_05785).
- sn-Glycerol 3-phosphate <=> Glycerone phosphate. sn-Glycerol 3-phosphate + FAD <=> Glycerone phosphate + FADH2 (R00848, EC 1.1.5.3). Catalysed by glycerol-3-phosphate dehydrogenase: AFA91_05790, AFA91_18440, AFA91_30325.
- Acylglycerone phosphate <=> O-Alkylglycerone phosphate. Acylglycerone phosphate + Long-chain alcohol <=> O-Alkylglycerone phosphate + Long-chain acid anion (R04311, EC 2.5.1.26). Catalysed by alkyldihydroxyacetonephosphate synthase: AFA91_18430.
- 1,2-Diacyl-sn-glycerol <=> Phosphatidate. ATP + 1,2-Diacyl-sn-glycerol <=> ADP + Phosphatidate (R02240, EC 2.7.1.107). Catalysed by diacylglycerol kinase (ATP): AFA91_18425.
- N-Acetyl-D-glucosamine 6-phosphate <=> D-Glucosamine 6-phosphate. N-Acetyl-D-glucosamine 6-phosphate + H2O <=> D-Glucosamine 6-phosphate + Acetate (R02059, EC 3.5.1.25). Catalysed by N-acetylglucosamine-6-phosphate deacetylase: AFA91_28545.
- 1-Aminocyclopropane-1-carboxylate <=> 2-Oxobutanoate. 1-Aminocyclopropane-1-carboxylate + H2O <=> 2-Oxobutanoate + Ammonia (R00997, EC 3.5.99.7). Catalysed by 1-aminocyclopropane-1-carboxylate deaminase: AFA91_05700.
- Lactosylceramide <=> Globotriaosylceramide. H2O + Globotriaosylceramide <=> D-Galactose + Lactosylceramide (R05961, EC 3.2.1.22). Catalysed by alpha-galactosidase: AFA91_09570.
- Ethanolamine <=> Acetaldehyde. Ethanolamine <=> Acetaldehyde + Ammonia (R00749, EC 4.3.1.7). Catalysed by ethanolamine ammonia-lyase large subunit: AFA91_31155; ethanolamine ammonia-lyase small subunit: AFA91_31150.
- CDP-diacylglycerol <=> Phosphatidylglycerophosphate. CDP-diacylglycerol + sn-Glycerol 3-phosphate <=> CMP + Phosphatidylglycerophosphate (R01801, EC 2.7.8.5). Catalysed by CDP-diacylglycerol---glycerol-3-phosphate 3-phosphatidyltransferase: AFA91_26020.
- CDP-diacylglycerol + Phosphatidylglycerol <=> Cardiolipin. Phosphatidylglycerol + CDP-diacylglycerol <=> Cardiolipin + CMP (R02030, EC 2.7.8.41). Catalysed by cardiolipin synthase (CMP-forming): AFA91_21625.
- D-Glucose 6-phosphate <=> D-Glucose. ATP + D-Glucose <=> ADP + D-Glucose 6-phosphate (R00299, EC 2.7.1.2). Catalysed by glucokinase: AFA91_32075.
- D-Glucose 6-phosphate <=> D-Fructose 6-phosphate (R00771, EC 5.3.1.9). Catalysed by glucose-6-phosphate isomerase: AFA91_12970.
- D-Glucose 6-phosphate <=> 1D-myo-Inositol 3-phosphate (R07324, EC 5.5.1.4). Catalysed by myo-inositol-1-phosphate synthase: AFA91_06570.
- D-Ornithine <=> D-Arginine. D-Arginine + H2O <=> D-Ornithine + Urea (R02458, EC 3.5.3.10). Catalysed by guanidinobutyrase / D-arginase: AFA91_00110, AFA91_18150.
- Glutathione <=> Cys-Gly. Glutathione + H2O <=> Cys-Gly + L-Glutamate (R00494, EC 3.4.19.13). Catalysed by gamma-glutamyltranspeptidase / glutathione hydrolase: AFA91_07755, AFA91_24405, AFA91_31585.
- Cys-Gly <=> Glycine + L-Cysteine. Cys-Gly + H2O <=> L-Cysteine + Glycine (R00899, EC 3.4.11.1, 3.4.11.2). Catalysed by leucyl aminopeptidase: AFA91_18700; aminopeptidase N: AFA91_17060.
- Glutathione <=> (5-L-Glutamyl)-L-amino acid. Glutathione + L-Amino acid <=> Cys-Gly + (5-L-Glutamyl)-L-amino acid (R01262, EC 2.3.2.2). Catalysed by gamma-glutamyltranspeptidase / glutathione hydrolase: AFA91_07755, AFA91_24405, AFA91_31585.
- R-S-Glutathione <=> R-S-Cysteinylglycine. R-S-Glutathione + H2O <=> R-S-Cysteinylglycine + L-Glutamate (R03916, EC 2.3.2.2). Catalysed by gamma-glutamyltranspeptidase / glutathione hydrolase: AFA91_07755, AFA91_24405, AFA91_31585.
- R-S-Cysteinylglycine <=> S-Substituted L-cysteine. R-S-Cysteinylglycine + H2O <=> S-Substituted L-cysteine + Glycine (R04951, EC 3.4.11.1, 3.4.11.2). Catalysed by leucyl aminopeptidase: AFA91_18700; aminopeptidase N: AFA91_17060.
- Glutathione disulfide <=> Glutathione. Hydrogen peroxide + 2 Glutathione <=> Glutathione disulfide + 2 H2O (R00274, EC 1.11.1.9). Catalysed by glutathione peroxidase: AFA91_11535.
- L-Fuculose 1-phosphate <=> Glycerone phosphate. L-Fuculose 1-phosphate <=> Glycerone phosphate + (S)-Lactaldehyde (R02262, EC 4.1.2.17). Catalysed by L-fuculose-phosphate aldolase: AFA91_01875, AFA91_19875.
- L-Fucose <=> L-Fucono-1,5-lactone. L-Fucose + NAD+ <=> L-Fucono-1,5-lactone + NADH + H+ (R08926, EC 1.1.1.122). Catalysed by D-threo-aldose 1-dehydrogenase: AFA91_19760, AFA91_23070.
- (R)-2,3-Dihydroxypropane-1-sulfonate <=> (2R)-3-Sulfolactate. (R)-2,3-Dihydroxypropane-1-sulfonate + 2 NAD+ + H2O <=> (2R)-3-Sulfolactate + 2 NADH + 2 H+ (R09545, EC 1.1.1.308). Catalysed by sulfopropanediol 3-dehydrogenase: AFA91_19790.
- Nitroalkane <=> Nitrite. Ethylnitronate + Oxygen + Reduced FMN <=> Acetaldehyde + Nitrite + FMN + H2O (R00025, EC 1.13.12.16). Catalysed by nitronate monooxygenase: AFA91_06200, AFA91_08485, AFA91_15620, AFA91_30650.
- Peptide <=> L-Proline. Peptide + H2O <=> L-Proline + Peptide (R00135, EC 3.4.11.5). Catalysed by proline iminopeptidase: AFA91_06250.
- (R)-Malate <=> Pyruvate. (R)-Malate + NAD+ <=> Pyruvate + CO2 + NADH + H+ (R00215, EC 1.1.1.83). Catalysed by tartrate dehydrogenase/decarboxylase / D-malate dehydrogenase: AFA91_23450.
- 4-Carboxy-4-hydroxy-2-oxoadipate <=> Oxaloacetate. 4-Carboxy-4-hydroxy-2-oxoadipate <=> Oxaloacetate + Pyruvate (R00350, EC 4.1.3.17). Catalysed by 4-hydroxy-4-methyl-2-oxoglutarate aldolase: AFA91_01505, AFA91_26595.
- 4-Hydroxy-2-oxoglutarate <=> Glyoxylate. 4-Hydroxy-2-oxoglutarate <=> Pyruvate + Glyoxylate (R00470, EC 4.1.3.42). Catalysed by 2-dehydro-3-deoxyphosphogluconate aldolase / (4S)-4-hydroxy-2-oxoglutarate aldolase: AFA91_08390, AFA91_21020.
- L-Asparagine <=> L-Aspartate. L-Asparagine + H2O <=> L-Aspartate + Ammonia (R00485, EC 3.5.1.1). Catalysed by L-asparaginase: AFA91_24015, AFA91_31650.
- Formamide <=> Ammonia. Formamide + H2O <=> Formate + Ammonia (R00524, EC 3.5.1.49). Catalysed by formamidase: AFA91_06160, AFA91_14035, AFA91_18250.
- Nitrile <=> Ammonia. Nitrile + 2 H2O <=> Carboxylate + Ammonia (R00540, EC 3.5.5.1). Catalysed by nitrilase: AFA91_13130.
- L-Asparagine <=> L-Aspartate. ATP + L-Aspartate + L-Glutamine + H2O <=> AMP + Diphosphate + L-Asparagine + L-Glutamate (R00578, EC 6.3.5.4). Catalysed by asparagine synthase (glutamine-hydrolysing): AFA91_18755, AFA91_26695.
- ITP <=> IMP. ITP + H2O <=> IMP + Diphosphate (R00720, EC 3.6.1.66). Catalysed by XTP/dITP diphosphohydrolase: AFA91_16000; nucleoside triphosphate diphosphatase: AFA91_13605.
- ITP <=> IDP. ATP + IDP <=> ADP + ITP (R00722, EC 2.7.4.6). Catalysed by nucleoside-diphosphate kinase: AFA91_17410.
- Ethanol <=> Acetaldehyde. Ethanol + NADP+ <=> Acetaldehyde + NADPH + H+ (R00746, EC 1.1.1.2). Catalysed by alcohol dehydrogenase (NADP+): AFA91_19440, AFA91_27945.
- Ethanol <=> Acetaldehyde. Ethanol + NAD+ <=> Acetaldehyde + NADH + H+ (R00754, EC 1.1.1.1). Catalysed by S-(hydroxymethyl)glutathione dehydrogenase / alcohol dehydrogenase: AFA91_07870, AFA91_11390; acetaldehyde dehydrogenase / alcohol dehydrogenase: AFA91_08165; alcohol dehydrogenase, propanol-preferring: AFA91_20480, AFA91_21805, AFA91_28830.
- Mannitol <=> D-Fructose. Mannitol + NAD+ <=> D-Fructose + NADH + H+ (R00868, EC 1.1.1.67). Catalysed by mannitol 2-dehydrogenase: AFA91_12785.
- D-Sorbitol <=> D-Fructose. D-Sorbitol + NAD+ <=> D-Fructose + NADH + H+ (R00875, EC 1.1.1.14). Catalysed by L-iditol 2-dehydrogenase: AFA91_01870, AFA91_21860, AFA91_24330, AFA91_26885.
- Dolichyl phosphate D-mannose <=> GDP-mannose + Dolichyl phosphate. GDP-mannose + Dolichyl phosphate <=> GDP + Dolichyl phosphate D-mannose (R01009, EC 2.4.1.83). Catalysed by dolichol-phosphate mannosyltransferase: AFA91_20765.
- D-Ribose <=> D-Ribose 5-phosphate. ATP + D-Ribose <=> ADP + D-Ribose 5-phosphate (R01051, EC 2.7.1.15). Catalysed by ribokinase: AFA91_17500.
- Butanal <=> Butanoyl-CoA. Butanal + CoA + NAD+ <=> Butanoyl-CoA + NADH + H+ (R01172, EC 1.2.1.10). Catalysed by acetaldehyde dehydrogenase / alcohol dehydrogenase: AFA91_08165; acetaldehyde dehydrogenase: AFA91_00040, AFA91_00930, AFA91_08735, AFA91_11075, AFA91_19715.
- O-Acetyl-L-homoserine <=> L-Homocysteine. O-Acetyl-L-homoserine + Hydrogen sulfide <=> L-Homocysteine + Acetate (R01287, EC 2.5.1.49). Catalysed by O-acetylhomoserine (thiol)-lyase: AFA91_07980, AFA91_30685.
- 5-Methylcytosine <=> Thymine. 5-Methylcytosine + H2O <=> Thymine + Ammonia (R01411, EC 3.5.4.1). Catalysed by cytosine/creatinine deaminase: AFA91_17105.
- D-Xylose <=> D-Xylulose (R01432, EC 5.3.1.5). Catalysed by xylose isomerase: AFA91_10645.
- Cob(I)alamin <=> Cobamide coenzyme. ATP + Cob(I)alamin <=> Triphosphate + Cobamide coenzyme (R01492, EC 2.5.1.17). Catalysed by cob(I)alamin adenosyltransferase: AFA91_15845, AFA91_20140; cob(I)alamin adenosyltransferase: AFA91_20095, AFA91_26430.
- Deoxycytidine <=> dCMP. dCMP + H2O <=> Deoxycytidine + Orthophosphate (R01664, EC 3.1.3.5). Catalysed by 5'-nucleotidase: AFA91_27240; 5'/3'-nucleotidase: AFA91_06035.
- Pyridoxal <=> Pyridoxine. Pyridoxine + NADP+ <=> Pyridoxal + NADPH + H+ (R01708, EC 1.1.1.65). Catalysed by pyridoxine 4-dehydrogenase: AFA91_05650, AFA91_27130.
- Pyridoxal <=> Pyridoxamine. Pyridoxamine + H2O + Oxygen <=> Pyridoxal + Ammonia + Hydrogen peroxide (R01710, EC 1.4.3.5). Catalysed by pyridoxamine 5'-phosphate oxidase: AFA91_12305.
- Pyridoxal <=> Pyridoxine. Pyridoxine + Oxygen <=> Pyridoxal + Hydrogen peroxide (R01711, EC 1.4.3.5). Catalysed by pyridoxamine 5'-phosphate oxidase: AFA91_12305.
- (R)-S-Lactoylglutathione <=> (R)-Lactate. (R)-S-Lactoylglutathione + H2O <=> Glutathione + (R)-Lactate (R01736, EC 3.1.2.6). Catalysed by hydroxyacylglutathione hydrolase: AFA91_22260, AFA91_24990.
- O-Acetyl-L-homoserine <=> L-Homoserine. Acetyl-CoA + L-Homoserine <=> CoA + O-Acetyl-L-homoserine (R01776, EC 2.3.1.31). Catalysed by homoserine O-acetyltransferase/O-succinyltransferase: AFA91_05845, AFA91_30690.
- D-Glucosamine <=> D-Glucosaminide. D-Glucosamine + D-Glucosaminide <=> D-Glucosaminide + H2O (R01966, EC 3.2.1.165). Catalysed by exo-1,4-beta-D-glucosaminidase: AFA91_22240.
- O-Acetyl-L-homoserine <=> L-Homocysteine. O-Acetyl-L-homoserine + Thiosulfate + Thioredoxin + H+ <=> L-Homocysteine + Sulfite + Thioredoxin disulfide + Acetate (R02026). Catalysed by cystathionine gamma-synthase: AFA91_14300; O-acetylhomoserine (thiol)-lyase: AFA91_07980, AFA91_30685.

This pathway is Metabolic pathways - Mycolicibacterium goodii.
KEGG pathway mgo01100
